Ubiquinone and other terpenoid-quinone biosynthesis in Hallella multisaccharivorax DSM 17128
Subsystem of 688246.3 (emmamglass/ProbioticsAndWomensHealth), a genome-scale metabolic model of Hallella multisaccharivorax DSM 17128. It holds 19 reactions and 19 genes.
The model file names no subsystems; reactions are grouped by the subsystem or pathway that their identifiers have in BiGG, VMH, KEGG or MetaCyc, so a group may be only a fragment of its pathway.
Gene identifiers with a prefix, such as poc:NCTC13071_01465, appear to be sequence matches in KEGG and can belong to other species.

1. Menf, EC 5.4.4.2, 5.4.99.6
   Chorismate <-> Isochorismate  (cytosol)
   Genes: poc:NCTC13071_01465

2. Sephchc Synthase, EC 2.2.1.9
   2-Oxoglutarate + H+ + Isochorismate -> 2-Succinyl-5-enolpyruvyl-6-hydroxy-3-cyclohexene-1-carboxylate + CO2  (cytosol)
   Genes: pdt:Prede_1588

3. (1R,6R)-6-hydroxy-2-succinylcyclohexa-2,4-diene-1-carboxylate hydrolyase (2-succinylbenzoate-forming), EC 4.2.1.113
   SHCHC -> Succinylbenzoate + H2O  (cytosol)
   Genes: aap:NT05HA_0092 or pfus:ADJ77_01170

4. O-Succinylbenzoate:CoA ligase (AMP-forming), EC 6.2.1.26
   Succinylbenzoate + ATP + CoA -> Succinylbenzoyl-CoA + PPi + AMP + H+  (cytosol)
   Genes: pdt:Prede_1592 or pdn:HMPREF9137_1707

5. Naphthoate Synthase, EC 4.1.3.36
   H+ + Succinylbenzoyl-CoA <-> 1,4-Dihydroxy-2-naphthoyl-CoA + H2O  (cytosol)
   Genes: pdn:HMPREF9137_1704

6. 1,4-dihydroxy-2-naphthoyl-CoA hydrolase, EC 3.1.2.28
   H2O + 1,4-Dihydroxy-2-naphthoyl-CoA -> CoA + H+ + 1-4-Dihydroxy-2-naphthoate  (cytosol)
   Genes: pdt:Prede_1586

7. rxn04673, EC 2.5.1.-
   1-4-Dihydroxy-2-naphthoate + Phytyl diphosphate -> Demethylphylloquinone + CO2 + PPi + 2 H+  (cytosol)
   Genes: pit:PIN17_A1490

8. rxn04674, EC 2.1.1.163
   S-Adenosyl-L-methionine + Demethylphylloquinone -> Vitamin K1 + S-Adenosyl-homocysteine + H+  (cytosol)
   Genes: pmz:HMPREF0659_A6715

9. R05614, EC 2.1.1.64
   2-Octaprenyl-3-methyl-5-hydroxy-6-methoxy-1,4-benzoquinone + S-Adenosyl-L-methionine <-> Ubiquinone-8 + S-Adenosyl-homocysteine + 3 H+  (cytosol)
   Genes: aqa:D1815_04455 or pfus:ADJ77_10820

10. S-Adenosyl-L-Methionine:3-(All-Trans-Octaprenyl)Benzene-1,2-Diol 2-O-Methyltransferase, EC 2.1.1.222
   2-Octaprenyl-6-hydroxyphenol + S-Adenosyl-L-methionine <-> 2-Octaprenyl-6-methoxyphenol + S-Adenosyl-homocysteine + H+  (cytosol)
   Genes: aqa:D1815_04455 or pfus:ADJ77_10820

11. S-Adenosyl-L-Methionine:3-Polyprenylcatechol 1-O-Methyltransferase;, EC 2.1.1.-, 2.1.1.222
   3-Polyprenylcatechol + S-Adenosyl-L-methionine <-> 2-Polyprenyl-6-methoxyphenol + S-Adenosyl-homocysteine + H+  (cytosol)
   Genes: aqa:D1815_04455 or pfus:ADJ77_10820

12. R08781, EC 2.1.1.114, 2.1.1.64
   2-Polyprenyl-3-methyl-5-hydroxy-6-methoxy-1,4-benzoquinone + S-Adenosyl-L-methionine <-> S-Adenosyl-homocysteine + Q  (cytosol)
   Genes: aqa:D1815_04455 or pfus:ADJ77_10820

13. R08774, EC 2.1.1.201
   2-Polyprenyl-6-methoxy-1,4-benzoquinone + S-Adenosyl-L-methionine <-> 2-Polyprenyl-3-methyl-6-methoxy-1,4-benzoquinone + S-Adenosyl-homocysteine + H+  (cytosol)
   Genes: pmz:HMPREF0659_A6715

14. S-Adenosyl-L-Methione:Demethylmenaquinone Methyltransferase, EC 2.1.1.163
   S-Adenosyl-L-methionine + 2dmmq7 <-> mql7 + S-Adenosyl-homocysteine + H+  (cytosol)
   Genes: pmz:HMPREF0659_A6715

15. S-adenosyl-L-methione:demethylmenaquinol methyltransferase, EC 2.1.1.163
   Demethylmenaquinol + S-Adenosyl-L-methionine <-> Menaquinol + S-Adenosyl-homocysteine + H+  (cytosol)
   Genes: pmz:HMPREF0659_A6715

16. chorismate pyruvate-lyase (4-hydroxybenzoate-forming), EC 4.1.3.40
   Chorismate -> 4-Hydroxybenzoate + Pyruvate  (cytosol)
   Genes: tmb:Thimo_0664

17. Tyrosine Transaminase, EC 2.6.1.1, 2.6.1.5, 2.6.1.57
   L-Tyrosine + 2-Oxoglutarate <-> p-hydroxyphenylpyruvate + L-Glutamate  (cytosol)
   Genes: mdv:C5Q96_00430 or pdt:Prede_0674 or pfus:ADJ77_04310 or peo:AS203_10930 or pdt:Prede_0536

18. rxn03397_c, EC 2.1.1.201
   2-Octaprenyl-6-methoxy-1,4-benzoquinone + S-Adenosyl-L-methionine -> 2-Octaprenyl-3-methyl-6-methoxy-1,4-benzoquinone + S-Adenosyl-homocysteine + H+  (cytosol)
   Genes: pmz:HMPREF0659_A6715

19. 4-Hydroxybenzoyl-CoA hydrolase, EC 3.1.2.23
   4-Hydroxybenzoyl-CoA + H2O -> CoA + H+ + 4-Hydroxybenzoate  (cytosol)
   Genes: emo:DM558_14475

Genes: poc:NCTC13071_01465, aap:NT05HA_0092, pfus:ADJ77_01170, pdt:Prede_1592, pdn:HMPREF9137_1707, tmb:Thimo_0664, pit:PIN17_A1490, mdv:C5Q96_00430, pdt:Prede_0674, pfus:ADJ77_04310, peo:AS203_10930, pdt:Prede_0536, pdt:Prede_1588, aqa:D1815_04455, pfus:ADJ77_10820, pdn:HMPREF9137_1704, pdt:Prede_1586, pmz:HMPREF0659_A6715, emo:DM558_14475